One subsystem of AGORA2 Streptococcus agalactiae GB00640, a genome-scale metabolic model of Streptococcus agalactiae GB00640, version 2.01: 472 reactions and 139 genes (part 1 of 3).

reaction | equation | compartment | EC | gene rule | PMID
Transport of D-Glucuronate (in),1-hydroxy S-ibuprofen-glucuronide | 1-hydroxy S-ibuprofen-glucuronide [extracellular space] -> 1-hydroxy S-ibuprofen-glucuronide [cytosol] | several | - | 1154925.3.1683_58.peg | -
beta-glucuronidase reaction product export,1-hydroxy S-ibuprofen | 1-hydroxy S-ibuprofen [cytosol] -> 1-hydroxy S-ibuprofen [extracellular space] | several | - | - | -
transport of D-Glucuronate 1-OH-midazolam-glucuronide | 1-OH-midazolam-glucuronide [extracellular space] -> 1-OH-midazolam-glucuronide [cytosol] | several | - | 1154925.3.1683_58.peg | -
beta-glucuronidase reaction product export 1-OH-midazolam | 1-OH-midazolam [cytosol] -> 1-OH-midazolam [extracellular space] | several | - | - | -
transport of D-Glucuronate 2-hydroxy-atorvastatin-acyl-glucuronide | 2-hydroxy-atorvastatin-acyl-glucuronide [extracellular space] -> 2-hydroxy-atorvastatin-acyl-glucuronide [cytosol] | several | - | 1154925.3.1683_58.peg | -
beta-glucuronidase reaction product export 2-hydroxy-atorvastatin-acid / ortho-hydroxy-atorvastatin acid | 2-hydroxy-atorvastatin-acid / ortho-hydroxy-atorvastatin acid [cytosol] -> 2-hydroxy-atorvastatin-acid / ortho-hydroxy-atorvastatin acid [extracellular space] | several | - | - | -
transport of D-Glucuronate 2-hydroxy-atorvastatin-lactone-glucuronide | 2-hydroxy-atorvastatin-lactone-glucuronide [extracellular space] -> 2-hydroxy-atorvastatin-lactone-glucuronide [cytosol] | several | - | 1154925.3.1683_58.peg | -
beta-glucuronidase reaction product export 2-hydroxy-atorvastatin-lactone / ortho-hydroxy-atorvastatin lactone | 2-hydroxy-atorvastatin-lactone / ortho-hydroxy-atorvastatin lactone [cytosol] -> 2-hydroxy-atorvastatin-lactone / ortho-hydroxy-atorvastatin lactone [extracellular space] | several | - | - | -
Transport of D-Glucuronate (in),2-hydroxy S-ibuprofen-glucuronide | 2-hydroxy S-ibuprofen-glucuronide [extracellular space] -> 2-hydroxy S-ibuprofen-glucuronide [cytosol] | several | - | 1154925.3.1683_58.peg | -
beta-glucuronidase reaction product export,2-hydroxy-S-ibuprofen | 2-hydroxy-S-ibuprofen [cytosol] -> 2-hydroxy-S-ibuprofen [extracellular space] | several | - | - | -
transport of D-Glucuronate 2-Hydroxy Carbamazepine Glucuronide | 2-Hydroxy Carbamazepine Glucuronide [extracellular space] -> 2-Hydroxy Carbamazepine Glucuronide [cytosol] | several | - | 1154925.3.1683_58.peg | -
beta-glucuronidase reaction product export 2-Hydroxycarbamazepine | 2-Hydroxycarbamazepine [cytosol] -> 2-Hydroxycarbamazepine [extracellular space] | several | - | - | -
transport of D-Glucuronate 2-Hydroxymetronidazole Glucuronide | 2-Hydroxymetronidazole Glucuronide [extracellular space] -> 2-Hydroxymetronidazole Glucuronide [cytosol] | several | - | 1154925.3.1683_58.peg | -
beta-glucuronidase reaction product export 2-Hydroxymetronidazole | 2-Hydroxymetronidazole [cytosol] -> 2-Hydroxymetronidazole [extracellular space] | several | - | - | -
Transport of D-Glucuronate (in),3-hydroxy S-ibuprofen-glucuronide | 3-hydroxy S-ibuprofen-glucuronide [extracellular space] -> 3-hydroxy S-ibuprofen-glucuronide [cytosol] | several | - | 1154925.3.1683_58.peg | -
beta-glucuronidase reaction product export,3-hydroxy S-ibuprofen | 3-hydroxy S-ibuprofen [cytosol] -> 3-hydroxy S-ibuprofen [extracellular space] | several | - | - | -
beta-glucuronidase reaction product export 3-methoxy-acetaminophen | 3-methoxy-acetaminophen [cytosol] -> 3-methoxy-acetaminophen [extracellular space] | several | - | - | -
transport of D-Glucuronate 3-Hydroxy Carbamazepine Glucuronide | 3-Hydroxy Carbamazepine Glucuronide [extracellular space] -> 3-Hydroxy Carbamazepine Glucuronide [cytosol] | several | - | 1154925.3.1683_58.peg | -
beta-glucuronidase reaction product export 3-Hydroxycarbamazepine | 3-Hydroxycarbamazepine [cytosol] -> 3-Hydroxycarbamazepine [extracellular space] | several | - | - | -
transport of D-Glucuronate 3-Hydroxydesloratadine Glucuronide | 3-Hydroxydesloratadine Glucuronide [extracellular space] -> 3-Hydroxydesloratadine Glucuronide [cytosol] | several | - | 1154925.3.1683_58.peg | -
beta-glucuronidase reaction product export 3-Hydroxydesloratadine | 3-Hydroxydesloratadine [cytosol] -> 3-Hydroxydesloratadine [extracellular space] | several | - | - | -
transport of D-Glucuronate 3-Hydroxy N-Desethylamiodarone Glucuronide (3-Hydroxy_MDEA_Glc) (M15) | 3-Hydroxy N-Desethylamiodarone Glucuronide (3-Hydroxy_MDEA_Glc) (M15) [extracellular space] -> 3-Hydroxy N-Desethylamiodarone Glucuronide (3-Hydroxy_MDEA_Glc) (M15) [cytosol] | several | - | 1154925.3.1683_58.peg | -
beta-glucuronidase reaction product export 3-Hydroxy N-Desethylamiodarone (3-Hydroxy_MDEA) (M8) | 3-Hydroxy N-Desethylamiodarone (3-Hydroxy_MDEA) (M8) [cytosol] -> 3-Hydroxy N-Desethylamiodarone (3-Hydroxy_MDEA) (M8) [extracellular space] | several | - | - | -
transport of D-Glucuronate 3-Hydroxymorphinan O-Glucuronide | 3-Hydroxymorphinan O-Glucuronide [extracellular space] -> 3-Hydroxymorphinan O-Glucuronide [cytosol] | several | - | 1154925.3.1683_58.peg | -
beta-glucuronidase reaction product export 3-Hydroxymorphinan | 3-Hydroxymorphinan [cytosol] -> 3-Hydroxymorphinan [extracellular space] | several | - | - | -
transport of D-Glucuronate 4-Dehydroxytempol 1-O-Glucuronide | 4-Dehydroxytempol 1-O-Glucuronide [extracellular space] -> 4-Dehydroxytempol 1-O-Glucuronide [cytosol] | several | - | 1154925.3.1683_58.peg | -
beta-glucuronidase reaction product export 4-Dehydroxytempol | 4-Dehydroxytempol [cytosol] -> 4-Dehydroxytempol [extracellular space] | several | - | - | -
transport of D-Glucuronate 4-OH-midazolam-glucuronide | 4-OH-midazolam-glucuronide [extracellular space] -> 4-OH-midazolam-glucuronide [cytosol] | several | - | 1154925.3.1683_58.peg | -
beta-glucuronidase reaction product export 4-OH-midazolam | 4-OH-midazolam [cytosol] -> 4-OH-midazolam [extracellular space] | several | - | - | -
transport of D-Glucuronate 4-Hydroxydiclofenac Glucuronide | 4-Hydroxydiclofenac Glucuronide [extracellular space] -> 4-Hydroxydiclofenac Glucuronide [cytosol] | several | - | 1154925.3.1683_58.peg | -
beta-glucuronidase reaction product export 4-Hydroxydiclofenac | 4-Hydroxydiclofenac [cytosol] -> 4-Hydroxydiclofenac [extracellular space] | several | - | - | -
transport of D-Glucuronate 4-Hydroxybenzyl Ketoprofen Glucuronide | 4-Hydroxybenzyl Ketoprofen Glucuronide [extracellular space] -> 4-Hydroxybenzyl Ketoprofen Glucuronide [cytosol] | several | - | 1154925.3.1683_58.peg | -
beta-glucuronidase reaction product export 4-Hydroxybenzyl Ketoprofen | 4-Hydroxybenzyl Ketoprofen [cytosol] -> 4-Hydroxybenzyl Ketoprofen [extracellular space] | several | - | - | -
transport of D-Glucuronate 4-Hydroxy Levamisole Glucuronide | 4-Hydroxy Levamisole Glucuronide [extracellular space] -> 4-Hydroxy Levamisole Glucuronide [cytosol] | several | - | 1154925.3.1683_58.peg | -
beta-glucuronidase reaction product export 4-Hydroxy Levamisole (M1) | 4-Hydroxy Levamisole (M1) [cytosol] -> 4-Hydroxy Levamisole (M1) [extracellular space] | several | - | - | -
transport of D-Glucuronate 4-Hydroxymethamphetamine Glucuronide | 4-Hydroxymethamphetamine Glucuronide [extracellular space] -> 4-Hydroxymethamphetamine Glucuronide [cytosol] | several | - | 1154925.3.1683_58.peg | -
beta-glucuronidase reaction product export 4-Hydroxymethamphetamine | 4-Hydroxymethamphetamine [cytosol] -> 4-Hydroxymethamphetamine [extracellular space] | several | - | - | -
transport of D-Glucuronate 4-Hydroxypropranolol Glucuronide | 4-Hydroxypropranolol Glucuronide [extracellular space] -> 4-Hydroxypropranolol Glucuronide [cytosol] | several | - | 1154925.3.1683_58.peg | -
beta-glucuronidase reaction product export 4-Hydroxypropanolol | 4-Hydroxypropanolol [cytosol] -> 4-Hydroxypropanolol [extracellular space] | several | - | - | -
transport of D-Glucuronate 4-Hydroxy Triazolam Glucuronide | 4-Hydroxy Triazolam Glucuronide [extracellular space] -> 4-Hydroxy Triazolam Glucuronide [cytosol] | several | - | 1154925.3.1683_58.peg | -
beta-glucuronidase reaction product export 4-Hydroxytriazolam | 4-Hydroxytriazolam [cytosol] -> 4-Hydroxytriazolam [extracellular space] | several | - | - | -
transport of D-Glucuronate 4-Hydroxyvoriconazole Glucuronide | 4-Hydroxyvoriconazole Glucuronide [extracellular space] -> 4-Hydroxyvoriconazole Glucuronide [cytosol] | several | - | 1154925.3.1683_58.peg | -
beta-glucuronidase reaction product export 4-Hydroxyvoriconazole | 4-Hydroxyvoriconazole [cytosol] -> 4-Hydroxyvoriconazole [extracellular space] | several | - | - | -
transport of D-Glucuronate 5-hydroxy-fluvastatin-glucuronide | 5-hydroxy-fluvastatin-glucuronide [extracellular space] -> 5-hydroxy-fluvastatin-glucuronide [cytosol] | several | - | 1154925.3.1683_58.peg | -
beta-glucuronidase reaction product export 5-hydroxy-fluvastatin | 5-hydroxy-fluvastatin [cytosol] -> 5-hydroxy-fluvastatin [extracellular space] | several | - | - | -
transport of D-Glucuronate 5-Hydroxy-Sulfapyridine-O-Glucuronide | 5-Hydroxy-Sulfapyridine-O-Glucuronide [extracellular space] -> 5-Hydroxy-Sulfapyridine-O-Glucuronide [cytosol] | several | - | 1154925.3.1683_58.peg | -
beta-glucuronidase reaction product export 5-Hydroxy-Sulfapyridine | 5-Hydroxy-Sulfapyridine [cytosol] -> 5-Hydroxy-Sulfapyridine [extracellular space] | several | - | - | -
transport of D-Glucuronate 6-beta-OH-gliclazide-glucuronide | 6-beta-OH-gliclazide-glucuronide [extracellular space] -> 6-beta-OH-gliclazide-glucuronide [cytosol] | several | - | 1154925.3.1683_58.peg | -
beta-glucuronidase reaction product export 6-beta-OH-gliclazide | 6-beta-OH-gliclazide [cytosol] -> 6-beta-OH-gliclazide [extracellular space] | several | - | - | -
transport of D-Glucuronate 6-hydroxy-fluvastatin-glucuronide | 6-hydroxy-fluvastatin-glucuronide [extracellular space] -> 6-hydroxy-fluvastatin-glucuronide [cytosol] | several | - | 1154925.3.1683_58.peg | -
beta-glucuronidase reaction product export 6-hydroxy-fluvastatin | 6-hydroxy-fluvastatin [cytosol] -> 6-hydroxy-fluvastatin [extracellular space] | several | - | - | -
Transport of D-Glucuronate (in),7-beta-OH-gliclazide-glucuronide | 7-beta-OH-gliclazide-glucuronide [extracellular space] -> 7-beta-OH-gliclazide-glucuronide [cytosol] | several | - | 1154925.3.1683_58.peg | -
beta-glucuronidase reaction product export,7-beta-OH-gliclazide | 7-beta-OH-gliclazide [cytosol] -> 7-beta-OH-gliclazide [extracellular space] | several | - | - | -
transport of D-Glucuronate 7-hydroxy-Efavirenz Glucuronide | 7-hydroxy-Efavirenz Glucuronide [extracellular space] -> 7-hydroxy-Efavirenz Glucuronide [cytosol] | several | - | 1154925.3.1683_58.peg | -
beta-glucuronidase reaction product export 7-hydroxy-Efavirenz | 7-hydroxy-Efavirenz [cytosol] -> 7-hydroxy-Efavirenz [extracellular space] | several | - | - | -
transport of D-Glucuronate 8 14-Dihydroxyefavirenz Glucuronide | 8,14-Dihydroxyefavirenz Glucuronide [extracellular space] -> 8,14-Dihydroxyefavirenz Glucuronide [cytosol] | several | - | 1154925.3.1683_58.peg | -
beta-glucuronidase reaction product export 8 14-Dihydroxyefavirenz | 8,14-Dihydroxyefavirenz [cytosol] -> 8,14-Dihydroxyefavirenz [extracellular space] | several | - | - | -
transport of D-Glucuronate 8-hydroxy-Efavirenz Glucuronide | 8-hydroxy-Efavirenz Glucuronide [extracellular space] -> 8-hydroxy-Efavirenz Glucuronide [cytosol] | several | - | 1154925.3.1683_58.peg | -
beta-glucuronidase reaction product export 8-hydroxy-Efavirenz | 8-hydroxy-Efavirenz [cytosol] -> 8-hydroxy-Efavirenz [extracellular space] | several | - | - | -
Acetaldehyde Reversible Transport | Acetaldehyde [extracellular space] <-> Acetaldehyde [cytosol] | several | - | - | -
N-acetylglucosamine transport via proton symport irreversible | N-acetyl-D-glucosamine [extracellular space] + proton [extracellular space] -> N-acetyl-D-glucosamine [cytosol] + proton [cytosol] | several | - | - | -
N-Acetyl-D-glucosamine transport via PEP:Pyr PTS | N-acetyl-D-glucosamine [extracellular space] + Phosphoenolpyruvate [cytosol] -> N-acetyl-D-glucosamine 6-phosphate(2-) [cytosol] + Pyruvate [cytosol] | several | 2.7.1.69 | unknown genes and SAG0334_RS112025 | -
transport of D-Glucuronate Acetaminophen glucuronide | Acetaminophen glucuronide [extracellular space] -> Acetaminophen glucuronide [cytosol] | several | - | 1154925.3.1683_58.peg | -
transport of D-Glucuronate Acetaminophen Glucuronide | Acetaminophen Glucuronide [extracellular space] -> Acetaminophen Glucuronide [cytosol] | several | - | 1154925.3.1683_58.peg | -
beta-glucuronidase reaction product export Acetaminophen | acetaminophen/ paracetamol [cytosol] -> acetaminophen/ paracetamol [extracellular space] | several | - | - | -
N-acetylneuraminic acid uptake via ABC transporter | N-acetylneuraminate [extracellular space] + ATP [cytosol] + Water [cytosol] -> N-acetylneuraminate [cytosol] + ADP [cytosol] + proton [cytosol] + hydrogenphosphate [cytosol] | several | - | - | -
R acetoin diffusion | (R)-Acetoin [extracellular space] <-> (R)-Acetoin [cytosol] | several | - | - | -
transport of D-Glucuronate Acetyl 4-Aminobenzoylglycine Glucuronide | Acetyl 4-Aminobenzoylglycine Glucuronide [extracellular space] -> Acetyl 4-Aminobenzoylglycine Glucuronide [cytosol] | several | - | 1154925.3.1683_58.peg | -
beta-glucuronidase reaction product export Acetyl 4-Aminobenzoylglycine | Acetyl 4-Aminobenzoylglycine [cytosol] -> Acetyl 4-Aminobenzoylglycine [extracellular space] | several | - | - | -
acetate transporter | Acetate [extracellular space] <-> Acetate [cytosol] | several | - | - | -
Adenosylcobalamin transport via ABC system | Adenosylcobalamin [extracellular space] + ATP [cytosol] + Water [cytosol] -> Adenosylcobalamin [cytosol] + ADP [cytosol] + proton [cytosol] + hydrogenphosphate [cytosol] | several | - | 1154925.3.1743_58.peg | -
L-alanyl-L-aspartate transport via ABC system | L-alanyl-L-aspartate [extracellular space] + ATP [cytosol] + Water [cytosol] -> ADP [cytosol] + L-alanyl-L-aspartate [cytosol] + proton [cytosol] + hydrogenphosphate [cytosol] | several | - | SAG0334_RS117910 or (SAG0334_RS119145 or SAG0334_RS117900) or (SAG0334_RS117905 or SAG0334_RS119150) or (SAG0334_RS111380 or SAG0334_RS117890) | -
L-alanyl-L-glutamine transport via ABC system | L-alanyl-L-glutamine [extracellular space] + ATP [cytosol] + Water [cytosol] -> ADP [cytosol] + L-alanyl-L-glutamine [cytosol] + proton [cytosol] + hydrogenphosphate [cytosol] | several | - | SAG0334_RS117910 or (SAG0334_RS117900 or SAG0334_RS119145) or (SAG0334_RS117905 or SAG0334_RS119150) or (SAG0334_RS111380 or SAG0334_RS117890) | -
L-alanyl-L-glutamate transport via ABC system | L-alanyl-L-glutamate [extracellular space] + ATP [cytosol] + Water [cytosol] -> ADP [cytosol] + L-alanyl-L-glutamate [cytosol] + proton [cytosol] + hydrogenphosphate [cytosol] | several | - | SAG0334_RS117910 or (SAG0334_RS119145 or SAG0334_RS117900) or (SAG0334_RS119150 or SAG0334_RS117905) or (SAG0334_RS117890 or SAG0334_RS111380) | -
L-alanylglycine transport via ABC system | L-alanylglycine [extracellular space] + ATP [cytosol] + Water [cytosol] -> ADP [cytosol] + L-alanylglycine [cytosol] + proton [cytosol] + hydrogenphosphate [cytosol] | several | - | SAG0334_RS117910 or (SAG0334_RS119145 or SAG0334_RS117900) or (SAG0334_RS117905 or SAG0334_RS119150) or (SAG0334_RS111380 or SAG0334_RS117890) | -
L-alanyl-L-histidine transport via ABC system | L-alanyl-L-histidine [extracellular space] + ATP [cytosol] + Water [cytosol] -> ADP [cytosol] + L-alanyl-L-histidine [cytosol] + proton [cytosol] + hydrogenphosphate [cytosol] | several | - | SAG0334_RS117910 or (SAG0334_RS117900 or SAG0334_RS119145) or (SAG0334_RS119150 or SAG0334_RS117905) or (SAG0334_RS117890 or SAG0334_RS111380) | -
L-alanyl-L-leucine transport via ABC system | L-alanyl-L-leucine [extracellular space] + ATP [cytosol] + Water [cytosol] -> ADP [cytosol] + L-alanyl-L-leucine [cytosol] + proton [cytosol] + hydrogenphosphate [cytosol] | several | - | SAG0334_RS117910 or (SAG0334_RS119145 or SAG0334_RS117900) or (SAG0334_RS119150 or SAG0334_RS117905) or (SAG0334_RS111380 or SAG0334_RS117890) | -
L-alanyl-L-threonine transport via ABC system | L-alanyl-L-threonine [extracellular space] + ATP [cytosol] + Water [cytosol] -> ADP [cytosol] + L-alanyl-L-threonine [cytosol] + proton [cytosol] + hydrogenphosphate [cytosol] | several | - | SAG0334_RS117910 or (SAG0334_RS119145 or SAG0334_RS117900) or (SAG0334_RS119150 or SAG0334_RS117905) or (SAG0334_RS117890 or SAG0334_RS111380) | -
L-Alanine Reversible Transport via Proton Symport | L-alanine [extracellular space] + proton [extracellular space] <-> L-alanine [cytosol] + proton [cytosol] | several | - | - | -
transport of D-Glucuronate 4-Hydroxyalprazolam Glucuronide | 4-Hydroxyalprazolam Glucuronide [extracellular space] -> 4-Hydroxyalprazolam Glucuronide [cytosol] | several | - | 1154925.3.1683_58.peg | -
beta-glucuronidase reaction product export 4-Hydroxyalprazolam | 4-Hydroxyalprazolam [cytosol] -> 4-Hydroxyalprazolam [extracellular space] | several | - | - | -
transport of D-Glucuronate Alpha-Hydroxyalprazolam Glucuronide | Alpha-Hydroxyalprazolam Glucuronide [extracellular space] -> Alpha-Hydroxyalprazolam Glucuronide [cytosol] | several | - | 1154925.3.1683_58.peg | -
beta-glucuronidase reaction product export Alpha-Hydroxyalprazolam | Alpha-Hydroxyalprazolam [cytosol] -> Alpha-Hydroxyalprazolam [extracellular space] | several | - | - | -
transport of D-Glucuronate Desmethylalfentanil Glucuronide (AM14 Glucuronide) | Desmethylalfentanil Glucuronide (AM14 Glucuronide) [extracellular space] -> Desmethylalfentanil Glucuronide (AM14 Glucuronide) [cytosol] | several | - | 1154925.3.1683_58.peg | -
beta-glucuronidase reaction product export Desmethylalfentanil (AM14) | Desmethylalfentanil (AM14) [cytosol] -> Desmethylalfentanil (AM14) [extracellular space] | several | - | - | -
beta-glucuronidase reaction product export AM1c (cyclosporine) | AM1c (cyclosporine) [cytosol] -> AM1c (cyclosporine) [extracellular space] | several | - | - | -
transport of D-Glucuronate AM1c-glucuronide (cyclosporine) | AM1c-glucuronide (cyclosporine) [extracellular space] -> AM1c-glucuronide (cyclosporine) [cytosol] | several | - | 1154925.3.1683_58.peg | -
transport of D-Glucuronate N-(4-Hydroxyphenyl)Propanamide Glucuronide (AM5 Glucuronide) | N-(4-Hydroxyphenyl)Propanamide Glucuronide (AM5 Glucuronide) [extracellular space] -> N-(4-Hydroxyphenyl)Propanamide Glucuronide (AM5 Glucuronide) [cytosol] | several | - | 1154925.3.1683_58.peg | -
beta-glucuronidase reaction product export N-(4-Hydroxyphenyl)Propanamide (AM5) | N-(4-Hydroxyphenyl)Propanamide (AM5) [cytosol] -> N-(4-Hydroxyphenyl)Propanamide (AM5) [extracellular space] | several | - | - | -
transport of D-Glucuronate Desmethylnoralfentanil Glucuronide (AM6 Glucuronide) | Desmethylnoralfentanil Glucuronide (AM6 Glucuronide) [extracellular space] -> Desmethylnoralfentanil Glucuronide (AM6 Glucuronide) [cytosol] | several | - | 1154925.3.1683_58.peg | -
beta-glucuronidase reaction product export Desmethylnoralfentanil (AM6) | Desmethylnoralfentanil (AM6) [cytosol] -> Desmethylnoralfentanil (AM6) [extracellular space] | several | - | - | -
transport of D-Glucuronate Carboxylamiodarone Glucuronide (M19) | Carboxylamiodarone Glucuronide (M19) [extracellular space] -> Carboxylamiodarone Glucuronide (M19) [cytosol] | several | - | 1154925.3.1683_58.peg | -
beta-glucuronidase reaction product export Carboxylamiodarone (M12) | Carboxylamiodarone (M12) [cytosol] -> Carboxylamiodarone (M12) [extracellular space] | several | - | - | -
transport of D-Glucuronate Amiodarone Glucuronide (M16) | Amiodarone Glucuronide (M16) [extracellular space] -> Amiodarone Glucuronide (M16) [cytosol] | several | - | 1154925.3.1683_58.peg | -
beta-glucuronidase reaction product export Amiodarone | Amiodarone [cytosol] -> Amiodarone [extracellular space] | several | - | - | -
transport of D-Glucuronate Amantadine M6 Glucuronide | Amantadine M6 Glucuronide [extracellular space] -> Amantadine M6 Glucuronide [cytosol] | several | - | 1154925.3.1683_58.peg | -
beta-glucuronidase reaction product export Oxidation Product Of M3 M6 | Oxidation Product Of M3 M6 [cytosol] -> Oxidation Product Of M3 M6 [extracellular space] | several | - | - | -
transport of D-Glucuronate 4-Aminobenzoylglycine Glucuronide | 4-Aminobenzoylglycine Glucuronide [extracellular space] -> 4-Aminobenzoylglycine Glucuronide [cytosol] | several | - | 1154925.3.1683_58.peg | -
beta-glucuronidase reaction product export 4-Aminobenzoylglycine | 4-Aminobenzoylglycine [cytosol] -> 4-Aminobenzoylglycine [extracellular space] | several | - | - | -
arbutin transport via PEP:Pyr PTS | Arbutin [extracellular space] + Phosphoenolpyruvate [cytosol] -> Arbutin 6-phosphate [cytosol] + Pyruvate [cytosol] | several | - | unknown gene and (SAG0334_RS116230 or SAG0334_RS112180) and SAG0334_RS112025 and (SAG0334_RS112180 or SAG0334_RS116230) and (SAG0334_RS112180 or SAG0334_RS116230) | -
L-arabinose transport via ABC system | L-arabinose [extracellular space] + ATP [cytosol] + Water [cytosol] -> ADP [cytosol] + L-arabinose [cytosol] + proton [cytosol] + hydrogenphosphate [cytosol] | several | 3.6.3.17 | (SAG0334_RS115840 and unknown genes or SAG0334_RS114115 | -
L-arginine transport via ABC system | L-arginine [extracellular space] + ATP [cytosol] + Water [cytosol] -> ADP [cytosol] + L-arginine [cytosol] + proton [cytosol] + hydrogenphosphate [cytosol] | several | 3.6.3.21 | 1154925.3.638_30.peg | -
Y+Lat2 Utilized Transport | L-arginine [extracellular space] + Ornithine [cytosol] <-> L-arginine [cytosol] + Ornithine [extracellular space] | several | - | 1154925.3.1215.peg or 1154925.3.1257.peg | -
L arginine transport in via proton symport | L-arginine [extracellular space] + proton [extracellular space] -> L-arginine [cytosol] + proton [cytosol] | several | - | - | -
arsenobetaine transport in via ABC system | Arsenobetaine [extracellular space] + ATP [cytosol] + Water [cytosol] -> ADP [cytosol] + Arsenobetaine [cytosol] + proton [cytosol] + hydrogenphosphate [cytosol] | several | - | SAG0334_RS113750 and SAG0334_RS113750 and SAG0334_RS113755 | -
arsenobetaine transport in via proton symport | Arsenobetaine [extracellular space] + proton [extracellular space] <-> Arsenobetaine [cytosol] + proton [cytosol] | several | - | SAG0334_RS113170 | -
L-asparagine reversible transport via proton symport | L-asparagine [extracellular space] + proton [extracellular space] <-> L-asparagine [cytosol] + proton [cytosol] | several | - | - | -
L-aspartate reversible transport via proton symport | L-aspartate [extracellular space] + proton [extracellular space] <-> L-aspartate [cytosol] + proton [cytosol] | several | - | - | -
beta-glucuronidase reaction product export atorvastatin-acid | atorvastatin-acid [cytosol] -> atorvastatin-acid [extracellular space] | several | - | - | -
transport of D-Glucuronate atorvastatin-acyl-glucuronide / G2 | atorvastatin-acyl-glucuronide / G2 [extracellular space] -> atorvastatin-acyl-glucuronide / G2 [cytosol] | several | - | 1154925.3.1683_58.peg | -
transport of D-Glucuronate atorvastatin-ether-glucuronide -G1 | atorvastatin-ether-glucuronide -G1 [extracellular space] -> atorvastatin-ether-glucuronide -G1 [cytosol] | several | - | 1154925.3.1683_58.peg | -
transport of D-Glucuronate atorvastatin-lactone-ether-glucuronide / G3 | atorvastatin-lactone-ether-glucuronide / G3 [extracellular space] -> atorvastatin-lactone-ether-glucuronide / G3 [cytosol] | several | - | 1154925.3.1683_58.peg | -
beta-glucuronidase reaction product export atorvastatin-lactone | atorvastatin-lactone [cytosol] -> atorvastatin-lactone [extracellular space] | several | - | - | -
transport of D-Glucuronate Bis-(P-Hydroxy-Phenyl)-Pyridyl-2-Methane Glucuronide | Bis-(P-Hydroxy-Phenyl)-Pyridyl-2-Methane Glucuronide [extracellular space] -> Bis-(P-Hydroxy-Phenyl)-Pyridyl-2-Methane Glucuronide [cytosol] | several | - | 1154925.3.1683_58.peg | -
beta-glucuronidase reaction product export (Bis-(P-Hydroxyphenyl)-Pyridyl-2-Methane | (Bis-(P-Hydroxyphenyl)-Pyridyl-2-Methane [cytosol] -> (Bis-(P-Hydroxyphenyl)-Pyridyl-2-Methane [extracellular space] | several | - | - | -
beta-glucuronidase reaction product export BILR 355 | BILR 355 [cytosol] -> BILR 355 [extracellular space] | several | - | - | -
transport of D-Glucuronate BILR M10 | BILR M10 [extracellular space] -> BILR M10 [cytosol] | several | - | 1154925.3.1683_58.peg | -
transport of D-Glucuronate BILR M12 | BILR M12 [extracellular space] -> BILR M12 [cytosol] | several | - | 1154925.3.1683_58.peg | -
beta-glucuronidase reaction product export BILR M14 | BILR M14 [cytosol] -> BILR M14 [extracellular space] | several | - | - | -
transport of D-Glucuronate BILR M15 | BILR M15 [extracellular space] -> BILR M15 [cytosol] | several | - | 1154925.3.1683_58.peg | -
transport of D-Glucuronate BILR M16 | BILR M16 [extracellular space] -> BILR M16 [cytosol] | several | - | 1154925.3.1683_58.peg | -
beta-glucuronidase reaction product export BILR M7 | BILR M7 [cytosol] -> BILR M7 [extracellular space] | several | - | - | -
transport of D-Glucuronate Bosentan Glucuronide | Bosentan Glucuronide [extracellular space] -> Bosentan Glucuronide [cytosol] | several | - | 1154925.3.1683_58.peg | -
beta-glucuronidase reaction product export Bosentan | Bosentan [cytosol] -> Bosentan [extracellular space] | several | - | - | -
Biotin transport via ABC system | ATP [cytosol] + Biotin [extracellular space] + Water [cytosol] -> ADP [cytosol] + Biotin [cytosol] + proton [cytosol] + hydrogenphosphate [cytosol] | several | - | 1154925.3.1058_16.peg | -
transport of D-Glucuronate Benzoic acid glucuronide | Benzoic Acid Glucuronide [extracellular space] -> Benzoic Acid Glucuronide [cytosol] | several | - | 1154925.3.1683_58.peg | -
beta-glucuronidase reaction product export Benzoate | benzoate [cytosol] -> benzoate [extracellular space] | several | - | - | -
Transport of D-Glucuronate (in),S-carboxy ibuprofen glucuronide | S-carboxy ibuprofen glucuronide [extracellular space] -> S-carboxy ibuprofen glucuronide [cytosol] | several | - | 1154925.3.1683_58.peg | -
beta-glucuronidase reaction product export,S-carboxy ibuprofen | S-carboxy ibuprofen [cytosol] -> S-carboxy ibuprofen [extracellular space] | several | - | - | -
Calcium transport via proton antiport, irreversible | calcium(2+) [extracellular space] + proton [cytosol] -> calcium(2+) [cytosol] + proton [extracellular space] | several | - | - | -
transport of D-Glucuronate Carbamazepine Glucuronide | Carbamazepine Glucuronide [extracellular space] -> Carbamazepine Glucuronide [cytosol] | several | - | 1154925.3.1683_58.peg | -
beta-glucuronidase reaction product export Carbamazepine | Carbamazepine [cytosol] -> Carbamazepine [extracellular space] | several | - | - | -
cadmium transport out via ABC system | ATP [cytosol] + Cadmium [cytosol] + Water [cytosol] -> ADP [cytosol] + Cadmium [extracellular space] + proton [cytosol] + hydrogenphosphate [cytosol] | several | 3.6.3.3, 3.6.3.46 | SAG0334_RS120550 or SAG0334_RS120520 or SAG0334_RS120530 | -
transport of D-Glucuronate CD6168 Glucuronide | CD6168 Glucuronide [extracellular space] -> CD6168 Glucuronide [cytosol] | several | - | 1154925.3.1683_58.peg | -
beta-glucuronidase reaction product export CD6168 | CD6168 [cytosol] -> CD6168 [extracellular space] | several | - | - | -
cellobiose transport via PEPPyr PTS | cellobiose [extracellular space] + Phosphoenolpyruvate [cytosol] -> 6-Phospho-beta-D-glucosyl-(1,4)-D-glucose [cytosol] + Pyruvate [cytosol] | several | - | (SAG0334_RS116450 and SAG0334_RS116460) or SAG0334_RS116455 | -
L-cysteinylglycine transport via ABC system | ATP [cytosol] + L-cysteinylglycine [extracellular space] + Water [cytosol] -> ADP [cytosol] + L-cysteinylglycine [cytosol] + proton [cytosol] + hydrogenphosphate [cytosol] | several | - | SAG0334_RS117910 or (SAG0334_RS119145 or SAG0334_RS117900) or (SAG0334_RS119150 or SAG0334_RS117905) or (SAG0334_RS111380 or SAG0334_RS117890) | -
transport of D-Glucuronate Chloramphenicol 3-Glucuronide | Chloramphenicol 3-Glucuronide [extracellular space] -> Chloramphenicol 3-Glucuronide [cytosol] | several | - | 1154925.3.1683_58.peg | -
choline transport via ABC system | ATP [cytosol] + Choline [extracellular space] + Water [cytosol] -> ADP [cytosol] + Choline [cytosol] + proton [cytosol] + hydrogenphosphate [cytosol] | several | - | SAG0334_RS117215 and SAG0334_RS117210 and SAG0334_RS117220 and SAG0334_RS117205 | -
Choline ABC transport | ATP [cytosol] + Choline sulfate [extracellular space] + Water [cytosol] -> ADP [cytosol] + Choline sulfate [cytosol] + proton [cytosol] + hydrogenphosphate [cytosol] | several | - | SAG0334_RS117220 and SAG0334_RS117205 and SAG0334_RS117215 and SAG0334_RS117210 | -
transport of D-Glucuronate Carboxycelecoxib Glucuronide | Carboxycelecoxib Glucuronide [extracellular space] -> Carboxycelecoxib Glucuronide [cytosol] | several | - | 1154925.3.1683_58.peg | -
beta-glucuronidase reaction product export Carboxycelecoxib | Carboxycelecoxib [cytosol] -> Carboxycelecoxib [extracellular space] | several | - | - | -
transport of D-Glucuronate Celecoxib Glucuronide | Celecoxib Glucuronide [extracellular space] -> Celecoxib Glucuronide [cytosol] | several | - | 1154925.3.1683_58.peg | -
beta-glucuronidase reaction product export Celecoxib | Celecoxib [cytosol] -> Celecoxib [extracellular space] | several | - | - | -
beta-glucuronidase reaction product export Clopidogrel Carboxylic Acid | Clopidogrel Carboxylic Acid [cytosol] -> Clopidogrel Carboxylic Acid [extracellular space] | several | - | - | -
transport of D-Glucuronate Clopidogrel Acyl-Beta-D-Glucuronide | Clopidogrel Acyl-Beta-D-Glucuronide [extracellular space] -> Clopidogrel Acyl-Beta-D-Glucuronide [cytosol] | several | - | 1154925.3.1683_58.peg | -
CO2 Transporter via Diffusion | Carbon dioxide [extracellular space] <-> Carbon dioxide [cytosol] | several | - | - | -
cobalt transport in/out via permease (no H+) | Co2+ [cytosol] <-> Co2+ [extracellular space] | several | - | SAG0334_RS0110815 or SAG0334_RS115765 or SAG0334_RS118310 | -
L-carnitine transport via ABC system | ATP [cytosol] + L-Carnitine [extracellular space] + Water [cytosol] -> ADP [cytosol] + L-Carnitine [cytosol] + proton [cytosol] + hydrogenphosphate [cytosol] | several | - | SAG0334_RS117220 and SAG0334_RS117205 and SAG0334_RS117215 and SAG0334_RS117210 | -
beta-glucuronidase reaction product export cerivastatin-M1 | cerivastatin-M1 [cytosol] -> cerivastatin-M1 [extracellular space] | several | - | - | -
beta-glucuronidase reaction product export cerivastatin-M23 | cerivastatin-M23 [cytosol] -> cerivastatin-M23 [extracellular space] | several | - | - | -
Crotono-betaine ABC transport | ATP [cytosol] + crotonobetaine [extracellular space] + Water [cytosol] -> ADP [cytosol] + crotonobetaine [cytosol] + proton [cytosol] + hydrogenphosphate [cytosol] | several | - | SAG0334_RS113750 and SAG0334_RS113750 and SAG0334_RS113755 | -
transport of D-Glucuronate cerivastatin-M1-glucuronide | cerivastatin-M1-glucuronide [extracellular space] -> cerivastatin-M1-glucuronide [cytosol] | several | - | 1154925.3.1683_58.peg | -
transport of D-Glucuronate cerivastatin-M23-glucuronide | cerivastatin-M23-glucuronide [extracellular space] -> cerivastatin-M23-glucuronide [cytosol] | several | - | 1154925.3.1683_58.peg | -
L-cysteine transport via ABC system | ATP [cytosol] + L-cysteine [extracellular space] + Water [cytosol] -> ADP [cytosol] + L-cysteine [cytosol] + proton [cytosol] + hydrogenphosphate [cytosol] | several | 3.6.3.21 | 1154925.3.472_19.peg or 1154925.3.473_19.peg or 1154925.3.950_20.peg or 1154925.3.951_19.peg | -
transport of D-Glucuronate Deaminated Amiodarone Glucuronide (M14) | Deaminated Amiodarone Glucuronide (M14) [extracellular space] -> Deaminated Amiodarone Glucuronide (M14) [cytosol] | several | - | 1154925.3.1683_58.peg | -
beta-glucuronidase reaction product export Deaminated Amiodarone (M5) | Deaminated Amiodarone (M5) [cytosol] -> Deaminated Amiodarone (M5) [extracellular space] | several | - | - | -
diacetyl transport out via proton antiport | Diacetyl [cytosol] + proton [extracellular space] -> Diacetyl [extracellular space] + proton [cytosol] | several | - | - | -
M-diaminopimelic acid ABC transport | meso-2,6-Diaminoheptanedioate [extracellular space] + ATP [cytosol] + Water [cytosol] -> meso-2,6-Diaminoheptanedioate [cytosol] + ADP [cytosol] + proton [cytosol] + hydrogenphosphate [cytosol] | several | - | - | -

Subsystem: Transport, extracellular